P3_A7 (Mvgnu/glyclact): Glycolysis / Gluconeogenesis
Organism: an organism or community that the file does not name
21 reactions and 35 genes.
The model file names no subsystems; reactions are grouped by the subsystem or pathway that their identifiers have in BiGG, VMH, KEGG or MetaCyc, so a group may be only a fragment of its pathway.

1. Alcohol dehydrogenase (ethanol, NADP), EC 1.1.1.1, 1.1.1.184, 1.1.1.2, 1.1.1.21, 1.1.1.71
   Ethanol + NADP+ ⇌ Acetaldehyde + H+ + NADPH  (cytosol)
   Genes: CINDAOLP_01033

2. Enolase, EC 4.2.1.11
   D-Glycerate 2-phosphate ⇌ H2O + Phosphoenolpyruvate  (cytosol)
   Genes: CINDAOLP_00704 or CINDAOLP_01179

3. Pyruvate kinase, EC 2.7.1.40
   ADP + H+ + Phosphoenolpyruvate → ATP + Pyruvate  (cytosol)
   Genes: CINDAOLP_01326

4. L-lactate dehydrogenase, EC 1.1.1.27
   L-Lactate + NAD+ ⇌ H+ + NADH + Pyruvate  (cytosol)
   Genes: CINDAOLP_00527 or CINDAOLP_01077 or CINDAOLP_02470

5. Pyruvate dehydrogenase, EC 1.2.1.51, 1.2.4.1, 1.8.1.4, 2.3.1.12
   CoA + NAD+ + Pyruvate → Acetyl-CoA + CO2 + NADH  (cytosol)
   Genes: CINDAOLP_01160 or (CINDAOLP_02345 and CINDAOLP_02346 and CINDAOLP_02347 and CINDAOLP_02348)

6. Glucose-1-phosphatase, EC 3.1.3.10
   D-Glucose 1-phosphate + H2O → D-Glucose + Phosphate  (cytosol)
   Genes: CINDAOLP_00001 or CINDAOLP_01533

7. Aldose 1-epimerase (glucose)
   D-Glucose (glc__bD_c) ⇌ D-Glucose (glc__D_c)  (cytosol)
   Genes: CINDAOLP_00453

8. GalMr_2
   Alpha D-glucose ⇌ D-Glucose  (cytosol)
   Genes: CINDAOLP_02116

9. Hexokinase (D-glucose:ATP), EC 2.7.1.1, 2.7.1.2
   ATP + D-Glucose → ADP + D-Glucose 6-phosphate + H+  (cytosol)
   Genes: CINDAOLP_00348 or CINDAOLP_00472

10. Glucose-6-phosphate phosphatase, EC 3.1.3.58, 3.1.3.9
   D-Glucose 6-phosphate + H2O → D-Glucose + Phosphate  (cytosol)
   Genes: CINDAOLP_01991

11. Glucose-6-phosphate isomerase, EC 5.3.1.9
   D-Glucose 6-phosphate ⇌ D-Fructose 6-phosphate  (cytosol)
   Genes: CINDAOLP_02030

12. Phosphofructokinase, EC 2.7.1.11
   ATP + D-Fructose 6-phosphate → ADP + D-Fructose 1,6-bisphosphate + H+  (cytosol)
   Genes: CINDAOLP_01325

13. Fructose-bisphosphate aldolase, EC 4.1.2.13
   D-Fructose 1,6-bisphosphate ⇌ Dihydroxyacetone phosphate + Glyceraldehyde 3-phosphate  (cytosol)
   Genes: CINDAOLP_01396

14. Triose-phosphate isomerase, EC 5.3.1.1
   Dihydroxyacetone phosphate ⇌ Glyceraldehyde 3-phosphate  (cytosol)
   Genes: CINDAOLP_00532

15. Glyceraldehyde-3-phosphate dehydrogenase, EC 1.2.1.12, 1.2.1.59
   Glyceraldehyde 3-phosphate + NAD+ + Phosphate ⇌ 3-Phospho-D-glyceroyl phosphate + H+ + NADH  (cytosol)
   Genes: CINDAOLP_00623 or CINDAOLP_01845

16. Phosphoglycerate kinase, EC 2.7.2.3
   3-Phospho-D-glycerate + ATP ⇌ 3-Phospho-D-glyceroyl phosphate + ADP  (cytosol)
   Genes: CINDAOLP_01146

17. Fructose-bisphosphatase, EC 3.1.3.11
   D-Fructose 1,6-bisphosphate + H2O → D-Fructose 6-phosphate + Phosphate  (cytosol)
   Genes: CINDAOLP_00001 or CINDAOLP_01158

18. Glucose-1-phosphate adenylyltransferase, EC 2.7.7.27
   ATP + D-Glucose 1-phosphate + H+ → ADPglucose + Diphosphate  (cytosol)
   Genes: CINDAOLP_01013 and CINDAOLP_01014

19. Glucokinase/hexokinase (glc-A)
   ATP + Alpha D-glucose → ADP + Alpha-D-glucose 6 phosphate + H+  (cytosol)
   Genes: CINDAOLP_00472

20. Phosphoglucomutase, EC 5.4.2.2, 5.4.2.5
   D-Glucose 1-phosphate ⇌ Alpha-D-glucose 6 phosphate  (cytosol)

21. Phosphoglycerate mutase, EC 5.4.2.1, 5.4.2.11, 5.4.2.12
   D-Glycerate 2-phosphate ⇌ 3-Phospho-D-glycerate  (cytosol)
   Genes: CINDAOLP_00130 or CINDAOLP_00795 or CINDAOLP_00822 or CINDAOLP_01777 or CINDAOLP_01864 or CINDAOLP_01989